Organism: Saccharomyces cerevisiae S288C
Source: YMDB

Reactions of these enzymes among the pathway's metabolites:
1. PA(10:0/12:0) + Hydrogen Ion + Cytidine triphosphate => Pyrophosphate + CDP-DG(10:0/12:0); enzyme: Phosphatidate cytidylyltransferase (CDS1), Phosphatidate cytidylyltransferase, mitochondrial (TAM41)
2. CDP-DG(10:0/12:0) + Glycerol 3-phosphate => PGP(16:0/16:0) + Hydrogen Ion + Cytidine monophosphate; enzyme: CDP-diacylglycerol--glycerol-3-phosphate 3-phosphatidyltransferase (PGS1)
3. PGP(16:0/16:0) + water => phosphate + PG(16:0/16:0); enzyme: Phosphatidylglycerophosphatase GEP4, mitochondrial (GEP4)
4. PG(16:0/16:0) + CDP-DG(12:0/28:0) => Cytidine monophosphate + Hydrogen Ion + CL(10:0/12:0/12:0/28:0); enzyme: Cardiolipin synthase (CRD1)
5. CL(10:0/12:0/12:0/28:0) => 1-MLCL(0:0/12:0/12:0/28:0); enzyme: Cld1p (N1P9W4)
6. 2-MLCL(12:0/12:0/28:0/0:0) => CL(10:0/12:0/12:0/28:0); enzyme: Taz1p (N1NWI7)

Proteins:
Probable 1-acyl-sn-glycerol-3-phosphate acyltransferase (SLC1, YDL052C, P33333); Glycerol-3-phosphate O-acyltransferase 1 (GPT1, YBL011W, P32784); Glycerol-3-phosphate O-acyltransferase 2 (GPT2, YKR067W, P36148); Lysophospholipid acyltransferase (ALE1, YOR175C, Q08548); CDP-diacylglycerol--glycerol-3-phosphate 3-phosphatidyltransferase (PGS1, YCL004W, P25578); Phosphatidate cytidylyltransferase (CDS1, YBR029C, P38221); Cardiolipin synthase (CRD1, YDL142C, Q07560); Lipase 5 (TGL5, YOR081C, Q12043); Lipase 4 (TGL4, YKR089C, P36165); Phosphatidylglycerophosphatase GEP4, mitochondrial (GEP4, YHR100C, P38812); Taz1p (N1NWI7); Cld1p (N1P9W4); Mitochondrial distribution and morphology protein 35 (MDM35, YKL053C-A, O60200); Mitochondrial distribution and morphology protein 10 (MDM10, YAL010C, P18409); Maintenance of mitochondrial morphology protein 1 (MMM1, YLL006W, P41800); Mitochondrial distribution and morphology protein 34 (MDM34, YGL219C, P53083); Phosphatidate cytidylyltransferase, mitochondrial (TAM41, YGR046W, P53230); Protein UPS1, mitochondrial (UPS1, YLR193C, Q05776); Lysophosphatidic acid:oleoyl-CoA acyltransferase 1 (LOA1, YPR139C, Q06508); Mitochondrial distribution and morphology protein 12 (MDM12, YOL009C, Q92328)

Metabolites:
Coenzyme A; Glycerol 3-phosphate; Pyrophosphate; LPA(16:0/0:0); Cytidine triphosphate; Palmityl-CoA; Dihydroxyacetone phosphate; Cytidine monophosphate; NADPH; NADP; hexadec-2-enoyl-CoA; palmitoyl-CoA; hydron; water; phosphate; PA(16:0/16:1(9Z)); CL(10:0/12:0/12:0/28:0); 1-MLCL(0:0/12:0/12:0/28:0); 2-MLCL(12:0/12:0/28:0/0:0); CDP-DG(10:0/12:0); CDP-DG(12:0/28:0); PA(10:0/12:0); PGP(16:0/16:0); PG(16:0/16:0); Glycerone phosphate

Pathway: Cardiolipin Biosynthesis CL(10:0/12:0/12:0/28:0) (PW003745)